One subsystem of AGORA 1.03 Brevibacterium casei S18, a genome-scale metabolic model of Brevibacterium casei S18: 12 reactions and 20 genes.

- 2-Hydroxybutyrate + Nicotinamide adenine dinucleotide <=> 2-Oxobutanoate + proton + Nicotinamide adenine dinucleotide - reduced in the cytosol. 2-Hydroxybutyrate:NAD+ Oxidoreductase (EC 1.1.1.27), encoded by g.25726.CDS.2766.
- acetoacetate + ATP + Coenzyme A => Acetoacetyl-CoA + AMP + Diphosphate in the cytosol. Acetoacetyl Coenzyme A:Acetate Coa-Transferase (EC 6.2.1.16), encoded by g.25726.CDS.515 or ((g.25726.CDS.172 or g.25726.CDS.2626 or g.25726.CDS.699 or g.25726.CDS.1267 or g.25726.CDS.1722 or g.25726.CDS.1291 or g.25726.CDS.515 or g.25726.CDS.271) and unknown gene).
- ATP + Coenzyme A + propionate => ADP + hydrogenphosphate + Propanoyl-CoA in the cytosol. Acetate Coenzyme A Ligase (ADP-Forming) (EC 6.2.1.13), encoded by g.25726.CDS.2516 and (g.25726.CDS.2516 or g.25726.CDS.3025).
- Water + Oxaloacetate + Propanoyl-CoA => 2-methylcitrate(3-) + Coenzyme A + proton in the cytosol. 2-Methylcitrate Synthase (EC 2.3.3.5), encoded by g.25726.CDS.2937 or (g.25726.CDS.1198 or g.25726.CDS.1560).
- 2-methylcitrate(3-) => (Z)-but-2-ene-1,2,3-tricarboxylate + Water in the cytosol. 2-methylcitrate dehydratase (EC 4.2.1.79), encoded by g.25726.CDS.2694.
- (Z)-but-2-ene-1,2,3-tricarboxylate + Water <=> (2S,3R)-3-hydroxybutane-1,2,3-tricarboxylate in the cytosol. 2-Methylisocitrate Dehydratase (EC 4.2.1.99), encoded by g.25726.CDS.1624.
- (2S,3R)-3-hydroxybutane-1,2,3-tricarboxylate <=> pyruvate + Succinate in the cytosol. methylisocitrate lyase (EC 4.1.3.30), encoded by g.25726.CDS.2762.
- Malonyl-CoA + pyruvate <=> Acetyl-CoA + Oxaloacetate in the cytosol. Malonyl CoA pyruvate carboxytransferase, encoded by g.25726.CDS.1562.
- (S)-methylmalonyl-CoA(5-) + pyruvate <=> Oxaloacetate + Propanoyl-CoA in the cytosol. S 2 Methyl 3 oxopropanoyl CoA pyruvate carboxyltransferase, encoded by g.25726.CDS.1562.
- ATP + Coenzyme A + propionate => AMP + Propanoyl-CoA + Diphosphate in the cytosol. Acetyl Coenzyme A Synthase (Propionate) (EC 6.2.1.17), encoded by g.25726.CDS.2516.
- (R)-methylmalonyl-CoA(5-) <=> (S)-methylmalonyl-CoA(5-) in the cytosol. methylmalonyl-CoA epimerase (EC 5.1.99.1), encoded by g.25726.CDS.672.
- Coenzyme A + 3-oxopropanoate + Nicotinamide adenine dinucleotide phosphate <=> proton + Malonyl-CoA + Nicotinamide adenine dinucleotide phosphate - reduced in the cytosol. 3-Oxopropanoate:NADP+ oxidoreductase (decarboxylating, CoA-acetylating), encoded by g.25726.CDS.3090.

Subsystem: Propanoate metabolism